Pathway: Non-homologous end-joining - Pseudomonas putida S16
KEGG pathway ppt03450
Organism: Pseudomonas putida S16 (Prokaryotes > Bacteria > other Gammaproteobacteria > Pseudomonas)
Genes are placed on KEGG's reference pathway by orthology. The organism may not use every step.
Class: Genetic Information Processing > Replication and repair

Nonhomologous end joining (NHEJ) eliminates DNA double-strand breaks (DSBs) by direct ligation. NHEJ involves binding of the KU heterodimer to double-stranded DNA ends, recruitment of DNA-PKcs (MRX complex in yeast), processing of ends, and recruitment of the DNA ligase IV (LIG4)-XRCC4 complex, which brings about ligation. A recent study shows that bacteria accomplish NHEJ using just two proteins (Ku and DNA ligase), whereas eukaryotes require many factors. NHEJ repairs DSBs at all stages of the cell cycle, bringing about the ligation of two DNA DSBs without the need for sequence homology, and so is error-prone.

Genes
* PPS_2720: Ku family containing protein [K10979]
* PPS_2715: ATP-dependent DNA ligase [K01971; EC 6.5.1.1]
